Path2Models BMID000000142556: D-Glutamine and D-glutamate metabolism
Organism: Sulfolobus islandicus LAL14/1
3 reactions and 6 genes.
The model assigns no subsystems; reactions are grouped by the KEGG pathway of their KEGG reaction, so a group may be only a fragment of its pathway. Arrows are two-way because the pipeline did not curate directions.

1. L-Glutamine amidohydrolase, EC 1.4.1.13, 1.4.7.1, 3.5.1.2, 3.5.1.38, 4.3.3.6, 6.3.5.4, 6.3.5.5
   H2O + L-glutamine zwitterion ⇌ NH4(+) + L-glutamate  (intracellular)
   Genes: SIL_RS01110 or glnA or SIL_RS13010

2. L-glutamate:NAD+ oxidoreductase (deaminating), EC 1.4.1.2, 1.4.1.3, 1.4.1.4
   H2O + NAD(+) + L-glutamate ⇌ H(+) + NADH(2-) + NH4(+) + 2-oxoglutarate  (intracellular)
   Genes: SIL_RS03640 or SIL_RS03845 or SIL_RS05910

3. L-Glutamate:NADP+ oxidoreductase (deaminating), EC 1.4.1.13, 1.4.1.2, 1.4.1.3, 1.4.1.4
   H2O + NADP(+) + L-glutamate ⇌ H(+) + NH4(+) + 2-oxoglutarate + NADPH  (intracellular)
   Genes: SIL_RS03640 or SIL_RS03845 or SIL_RS05910

Genes: SIL_RS03640, SIL_RS03845, SIL_RS05910, SIL_RS01110, glnA, SIL_RS13010